Propanoate metabolism in Helicobacter pylori HPAG1
Subsystem of 357544.13 (emmamglass/PATHGENN), a genome-scale metabolic model of Helicobacter pylori HPAG1. It holds 7 reactions and 12 genes.
The model file names no subsystems; reactions are grouped by the subsystem or pathway that their identifiers have in BiGG, VMH, KEGG or MetaCyc, so a group may be only a fragment of its pathway.
Identifiers like hpa:HPAG1_0402 are KEGG genes, often of other species, which seem to stand in for this genome's matching genes.

- Propionate + ATP => Propionyladenylate + PPi in the cytosol. ATP:propanoate adenyltransferase (EC 6.2.1.1, 6.2.1.17), encoded by hpa:HPAG1_0402 or lok:Loa_02491.
- CoA + Propionyladenylate <=> AMP + H+ + Propionyl-CoA in the cytosol. Propionyladenylate:Coa Propionyltransferase (EC 6.2.1.1, 6.2.1.17), encoded by hpa:HPAG1_0402 or lok:Loa_02491.
- Propionyl-CoA + Phosphate <=> Propionyl phosphate + CoA in the cytosol. PTAALT-RXN (EC 2.3.1.-, 2.3.1.222, 2.3.1.8), encoded by hpa:HPAG1_0885 or hps:HPSH_04765 or hpa:HPAG1_0886.
- ATP + Propionate <=> ADP + Propionyl phosphate in the cytosol. ATP:propanoate phosphotransferase (EC 2.7.2.1, 2.7.2.15), encoded by hcn:HPB14_04390 or hpy:HP0903m.
- 2-Oxobutyrate + CoA + 2 Oxidizedferredoxin <=> CO2 + H+ + Propionyl-CoA + 2 Reducedferredoxin in the cytosol. 2-oxobutanoate:ferredoxin 2-oxidoreductase (CoA-propanoylating) (EC 1.2.7.1, 1.2.7.2), encoded by hpy:HP1108 or hpa:HPAG1_1049 or hpa:HPAG1_1050 or hpy:HP1109.
- cis-2-Methylaconitate + H2O <=> Methylisocitrate in the cytosol. 2-Methylisocitrate Dehydratase (EC 4.2.1.99), encoded by hpa:HPAG1_0764.
- Acetate + Acetoacetyl-CoA => Acetyl-CoA + Acetoacetate in the cytosol. Acetoacetyl-CoA:acetate CoA-transferase (EC 2.8.3.-, 2.8.3.8), no gene assigned.

Genes: hpa:HPAG1_0885, hps:HPSH_04765, hpa:HPAG1_0886, hpa:HPAG1_0402, lok:Loa_02491, hpy:HP1108, hpa:HPAG1_1049, hpa:HPAG1_1050, hpy:HP1109, hcn:HPB14_04390, hpy:HP0903m, hpa:HPAG1_0764